One subsystem of L_lactis_3A (DriesClose/Validation-PaRMMoSaHN), a genome-scale metabolic model of an organism or community that the file does not name: 11 reactions and 9 genes.

reaction | equation | compartment | EC | gene rule | PMID
1-(5-phospho-D-ribosyl)-ATP:diphosphate phospho-alpha-D-ribosyl-transferase | ATP + PRPP → PPi + H+ + Phosphoribosyl-ATP | cytosol | 2.4.2.17 | EABAIN_06390 | -
Phosphoribosyl-ATP pyrophosphohydrolase | H2O + Phosphoribosyl-ATP → PPi + 2 H+ + Phosphoribosyl-AMP | cytosol | 3.6.1.31 | EABAIN_06430 | -
1-(5-phospho-D-ribosyl)-AMP 1,6-hydrolase | H2O + Phosphoribosyl-AMP ⇌ phosphoribosylformiminoaicar-phosphate | cytosol | 3.5.4.19 | EABAIN_06430 | -
N-(5'-Phospho-D-ribosylformimino)-5-amino-1- (5''-phospho-D-ribosyl)-4-imidazolecarboxamide ketol-isomerase | H+ + phosphoribosylformiminoaicar-phosphate ⇌ phosphoribulosylformimino-AICAR-phosphate | cytosol | 5.3.1.16 | EABAIN_06420 | -
Imidazole-glycerol-3-phosphate synthase | 2 H+ + L-Glutamate + D-erythro-imidazol-glycerol-phosphate + AICAR ⇌ L-Glutamine + phosphoribulosylformimino-AICAR-phosphate | cytosol | 4.3.2.10 | EABAIN_06415 and EABAIN_06425 | -
L-Histidinol-phosphate phosphohydrolase | H2O + L-histidinol-phosphate → Phosphate + L-Histidinol | cytosol | 3.1.3.15 | EABAIN_06435 | -
L-Histidinol:NAD+ oxidoreductase | H2O + 2 NAD + L-Histidinol → 3 H+ + 2 NADH + L-Histidine | cytosol | 1.1.1.23 | EABAIN_06395 | -
L-Histidinol:NAD+ oxidoreductase | NAD + L-Histidinol ⇌ H+ + NADH + L-Histidinal | cytosol | 1.1.1.23 | EABAIN_06395 | -
L-Histidinal:NAD+ oxidoreductase | H2O + NAD + L-Histidinal → 2 H+ + NADH + L-Histidine | cytosol | 1.1.1.23 | EABAIN_06395 | -
5-Amino-2-oxopentanoate:2-oxoglutarate aminotransferase | 2-Oxoglutarate + L-histidinol-phosphate ⇌ L-Glutamate + imidazole acetol-phosphate | cytosol | 2.6.1.9 | EABAIN_06380 | -
D-erythro-1-(Imidazol-4-yl)glycerol 3-phosphate hydro-lyase | D-erythro-imidazol-glycerol-phosphate → H2O + imidazole acetol-phosphate | cytosol | 4.2.1.19 | EABAIN_06405 | -

Genes: EABAIN_06390, EABAIN_06395, EABAIN_06435, EABAIN_06380, EABAIN_06405, EABAIN_06430, EABAIN_06415, EABAIN_06425, EABAIN_06420

Subsystem: L-histidine biosynthesis